Pathway: Purine metabolism - Pseudomonas fluorescens A506
KEGG pathway pfc00230
Organism: Pseudomonas fluorescens A506 (Prokaryotes > Bacteria > other Gammaproteobacteria > Pseudomonas)
Projected from a reference pathway through KEGG orthologs, so not all of it need apply to this organism.
Class: Metabolism > Nucleotide metabolism

De novo purine biosynthesis, PRPP + glutamine => IMP (module M00048, complete in this genome)
Step 1: 5-Phospho-alpha-D-ribose 1-diphosphate + L-Glutamine => 5-Phosphoribosylamine. 5-Phosphoribosylamine + Diphosphate + L-Glutamate <=> L-Glutamine + 5-Phospho-alpha-D-ribose 1-diphosphate + H2O (R01072, EC 2.4.2.14). Catalysed by amidophosphoribosyltransferase: purF (PflA506_3496).
Step 2: 5-Phosphoribosylamine => 5'-Phosphoribosylglycinamide. ATP + 5-Phosphoribosylamine + Glycine <=> ADP + Orthophosphate + 5'-Phosphoribosylglycinamide (R04144, EC 6.3.4.13). Catalysed by phosphoribosylamine---glycine ligase: purD (PflA506_0591).
Step 3: 5'-Phosphoribosylglycinamide => 5'-Phosphoribosyl-N-formylglycinamide. 10-Formyltetrahydrofolate + 5'-Phosphoribosylglycinamide <=> Tetrahydrofolate + 5'-Phosphoribosyl-N-formylglycinamide (R04325, EC 2.1.2.2). Catalysed by phosphoribosylglycinamide formyltransferase 1: purN (PflA506_3805). Alternatively: Formate + ATP + 5'-Phosphoribosylglycinamide <=> ADP + Orthophosphate + 5'-Phosphoribosyl-N-formylglycinamide (R06974, EC 6.3.1.21). Catalysed by phosphoribosylglycinamide formyltransferase 2: purT (PflA506_4327).
Step 4: 5'-Phosphoribosyl-N-formylglycinamide => 2-(Formamido)-N1-(5'-phosphoribosyl)acetamidine. ATP + 5'-Phosphoribosyl-N-formylglycinamide + L-Glutamine + H2O <=> ADP + Orthophosphate + 2-(Formamido)-N1-(5'-phosphoribosyl)acetamidine + L-Glutamate (R04463, EC 6.3.5.3). Catalysed by phosphoribosylformylglycinamidine synthase: purL (PflA506_4341).
Step 5: 2-(Formamido)-N1-(5'-phosphoribosyl)acetamidine => Aminoimidazole ribotide. ATP + 2-(Formamido)-N1-(5'-phosphoribosyl)acetamidine <=> ADP + Orthophosphate + Aminoimidazole ribotide (R04208, EC 6.3.3.1). Catalysed by phosphoribosylformylglycinamidine cyclo-ligase: purM (PflA506_3804).
Step 6: Aminoimidazole ribotide => 5-Carboxyamino-1-(5-phospho-D-ribosyl)imidazole. ATP + Aminoimidazole ribotide + HCO3- <=> ADP + Orthophosphate + 5-Carboxyamino-1-(5-phospho-D-ribosyl)imidazole (R07404, EC 6.3.4.18). Catalysed by 5-(carboxyamino)imidazole ribonucleotide synthase: purK (PflA506_5335).
Step 7: 5-Carboxyamino-1-(5-phospho-D-ribosyl)imidazole <=> 1-(5-Phospho-D-ribosyl)-5-amino-4-imidazolecarboxylate (R07405, EC 5.4.99.18). Catalysed by 5-(carboxyamino)imidazole ribonucleotide mutase: purE (PflA506_5336).
Step 8: 1-(5-Phospho-D-ribosyl)-5-amino-4-imidazolecarboxylate <=> 1-(5'-Phosphoribosyl)-5-amino-4-(N-succinocarboxamide)-imidazole. ATP + 1-(5-Phospho-D-ribosyl)-5-amino-4-imidazolecarboxylate + L-Aspartate <=> ADP + Orthophosphate + 1-(5'-Phosphoribosyl)-5-amino-4-(N-succinocarboxamide)-imidazole (R04591, EC 6.3.2.6). Catalysed by phosphoribosylaminoimidazole-succinocarboxamide synthase: purC (PflA506_1411).
Step 9: 1-(5'-Phosphoribosyl)-5-amino-4-(N-succinocarboxamide)-imidazole <=> 1-(5'-Phosphoribosyl)-5-amino-4-imidazolecarboxamide. 1-(5'-Phosphoribosyl)-5-amino-4-(N-succinocarboxamide)-imidazole <=> Fumarate + 1-(5'-Phosphoribosyl)-5-amino-4-imidazolecarboxamide (R04559, EC 4.3.2.2). Catalysed by adenylosuccinate lyase: purB (PflA506_3195).
Step 10: 1-(5'-Phosphoribosyl)-5-amino-4-imidazolecarboxamide => 1-(5'-Phosphoribosyl)-5-formamido-4-imidazolecarboxamide. 10-Formyltetrahydrofolate + 1-(5'-Phosphoribosyl)-5-amino-4-imidazolecarboxamide <=> Tetrahydrofolate + 1-(5'-Phosphoribosyl)-5-formamido-4-imidazolecarboxamide (R04560, EC 2.1.2.3). Catalysed by phosphoribosylaminoimidazolecarboxamide formyltransferase / IMP cyclohydrolase: purH (PflA506_0592).
Step 11: 1-(5'-Phosphoribosyl)-5-formamido-4-imidazolecarboxamide <=> IMP. IMP + H2O <=> 1-(5'-Phosphoribosyl)-5-formamido-4-imidazolecarboxamide (R01127, EC 3.5.4.10). Catalysed by phosphoribosylaminoimidazolecarboxamide formyltransferase / IMP cyclohydrolase: purH.

Adenine ribonucleotide degradation, AMP => Urate (module M00958, complete in this genome)
Step 1: AMP => IMP. Reaction R00181. No gene is listed for this step.
Step 2: IMP => Inosine. IMP + H2O <=> Inosine + Orthophosphate (R01126, EC 3.1.3.5, 3.1.3.-). Catalysed by 5'-nucleotidase: PflA506_1756; 5'/3'-nucleotidase: surE (PflA506_1261); GMP/IMP 5'-nucleotidase: PflA506_0279.
Step 3: From the substrate of step 1: AMP => Adenosine. AMP + H2O <=> Adenosine + Orthophosphate (R00183, EC 3.1.3.5). Catalysed by 5'-nucleotidase: PflA506_1756; 5'/3'-nucleotidase: surE.
Step 4: Adenosine => Inosine. Adenosine + H2O <=> Inosine + Ammonia (R01560, EC 3.5.4.4). Catalysed by purine-nucleoside/S-methyl-5'-thioadenosine phosphorylase / adenosine deaminase: PflA506_0768.
Step 5: Inosine <=> Hypoxanthine. Inosine + Orthophosphate <=> Hypoxanthine + alpha-D-Ribose 1-phosphate (R01863, EC 2.4.2.1). Catalysed by purine-nucleoside/S-methyl-5'-thioadenosine phosphorylase / adenosine deaminase: PflA506_0768; purine/pyrimidine-nucleoside phosphorylase: PflA506_3703.
Step 6: Hypoxanthine => Xanthine. Hypoxanthine + NAD+ + H2O <=> Xanthine + NADH + H+ (R01768, EC 1.17.1.4). Catalysed by xanthine dehydrogenase YagR molybdenum-binding subunit: PflA506_4643; xanthine dehydrogenase YagS FAD-binding subunit: PflA506_4644; xanthine dehydrogenase small subunit: xdhA (PflA506_3892); xanthine dehydrogenase large subunit: xdhB (PflA506_3893); xanthine dehydrogenase YagT iron-sulfur-binding subunit: PflA506_4645.
Step 7: Xanthine => Urate. Xanthine + NAD+ + H2O <=> Urate + NADH + H+ (R02103, EC 1.17.1.4). Catalysed by xanthine dehydrogenase YagR molybdenum-binding subunit: PflA506_4643; xanthine dehydrogenase YagS FAD-binding subunit: PflA506_4644; xanthine dehydrogenase small subunit: xdhA; xanthine dehydrogenase large subunit: xdhB; xanthine dehydrogenase YagT iron-sulfur-binding subunit: PflA506_4645.

Guanine ribonucleotide biosynthesis, IMP => GDP,GTP (module M00050, complete in this genome)
Step 1: IMP => Xanthosine 5'-phosphate. IMP + NAD+ + H2O <=> Xanthosine 5'-phosphate + NADH + H+ (R01130, EC 1.1.1.205). Catalysed by IMP dehydrogenase: guaB (PflA506_4351).
Step 2: Xanthosine 5'-phosphate => GMP. ATP + Xanthosine 5'-phosphate + Ammonia <=> AMP + Diphosphate + GMP (R01230, EC 6.3.5.2). Catalysed by GMP synthase (glutamine-hydrolysing): guaA (PflA506_4350). Alternatively: ATP + Xanthosine 5'-phosphate + L-Glutamine + H2O <=> AMP + Diphosphate + GMP + L-Glutamate (R01231, EC 6.3.5.2). Catalysed by GMP synthase (glutamine-hydrolysing): guaA.
Step 3: GMP <=> GDP. ATP + GMP <=> ADP + GDP (R00332, EC 2.7.4.8). Catalysed by guanylate kinase: gmk (PflA506_5275).
Step 4: GDP <=> GTP. ATP + GDP <=> ADP + GTP (R00330, EC 2.7.4.6). Catalysed by nucleoside-diphosphate kinase: ndk (PflA506_4368).

Adenine ribonucleotide biosynthesis, IMP => ADP,ATP (module M00049, complete in this genome)
Step 1: IMP => N6-(1,2-Dicarboxyethyl)-AMP. GTP + IMP + L-Aspartate <=> GDP + Orthophosphate + N6-(1,2-Dicarboxyethyl)-AMP (R01135, EC 6.3.4.4). Catalysed by adenylosuccinate synthase: purA (PflA506_0511).
Step 2: N6-(1,2-Dicarboxyethyl)-AMP => AMP. N6-(1,2-Dicarboxyethyl)-AMP <=> Fumarate + AMP (R01083, EC 4.3.2.2). Catalysed by adenylosuccinate lyase: purB.
Step 3: AMP <=> ADP. ATP + AMP <=> 2 ADP (R00127, EC 2.7.4.3). Catalysed by adenylate kinase: adk (PflA506_1203).
Step 4: ADP <=> ATP. ATP + NDP <=> ADP + Nucleoside triphosphate (R00331, EC 2.7.4.6). Catalysed by nucleoside-diphosphate kinase: ndk.

Deoxyribonucleotide biosynthesis, ADP/GDP/CDP/UDP => dATP/dGTP/dCTP/dUTP (module M00053, complete in this genome)
Step 1: ADP => dADP. dADP + Thioredoxin disulfide + H2O <=> Thioredoxin + ADP (R02017, EC 1.17.4.1). Catalysed by ribonucleoside-diphosphate reductase alpha chain: PflA506_4032; ribonucleoside-diphosphate reductase beta chain: PflA506_2912, PflA506_4083.
Step 2: dADP <=> dATP. ATP + dADP <=> ADP + dATP (R01137, EC 2.7.4.6). Catalysed by nucleoside-diphosphate kinase: ndk.
Step 3: New starting compound: GDP => dGDP. dGDP + Thioredoxin disulfide + H2O <=> GDP + Thioredoxin (R02019, EC 1.17.4.1). Catalysed by ribonucleoside-diphosphate reductase alpha chain: PflA506_4032; ribonucleoside-diphosphate reductase beta chain: PflA506_2912, PflA506_4083.
Step 4: dGDP <=> dGTP. ATP + dGDP <=> ADP + dGTP (R01857, EC 2.7.4.6). Catalysed by nucleoside-diphosphate kinase: ndk.
Step 5: New starting compound: CDP => dCDP. dCDP + Thioredoxin disulfide + H2O <=> Thioredoxin + CDP (R02024, EC 1.17.4.1). Catalysed by ribonucleoside-diphosphate reductase alpha chain: PflA506_4032; ribonucleoside-diphosphate reductase beta chain: PflA506_2912, PflA506_4083.
Step 6: dCDP => dCTP. ATP + dCDP <=> ADP + dCTP (R02326, EC 2.7.4.6). Catalysed by nucleoside-diphosphate kinase: ndk.
Step 7: New starting compound: UDP => dUDP. dUDP + Thioredoxin disulfide + H2O <=> Thioredoxin + UDP (R02018, EC 1.17.4.1). Catalysed by ribonucleoside-diphosphate reductase alpha chain: PflA506_4032; ribonucleoside-diphosphate reductase beta chain: PflA506_2912, PflA506_4083.
Step 8: dUDP => dUTP. ATP + dUDP <=> ADP + dUTP (R02331, EC 2.7.4.6). Catalysed by nucleoside-diphosphate kinase: ndk.

Guanine ribonucleotide degradation, GMP => Urate (module M00959, complete in this genome)
Step 1: GMP => Guanosine. GMP + H2O <=> Guanosine + Orthophosphate (R01227, EC 3.1.3.5, 3.1.3.-). Catalysed by 5'-nucleotidase: PflA506_1756; 5'/3'-nucleotidase: surE; GMP/IMP 5'-nucleotidase: PflA506_0279.
Step 2: Guanosine <=> Guanine. Guanosine + Orthophosphate <=> Guanine + alpha-D-Ribose 1-phosphate (R02147, EC 2.4.2.1). Catalysed by purine-nucleoside/S-methyl-5'-thioadenosine phosphorylase / adenosine deaminase: PflA506_0768; purine/pyrimidine-nucleoside phosphorylase: PflA506_3703.
Step 3: Guanine => Xanthine. Guanine + H2O <=> Xanthine + Ammonia (R01676, EC 3.5.4.3). Catalysed by guanine deaminase: guaD (PflA506_3895).
Step 4: Xanthine => Urate. Reaction R02103 (PflA506_4643, PflA506_4644, xdhA, xdhB, PflA506_4645), as in step 7 of module M00958.

Purine degradation, xanthine => urea (module M00546, partly present)
Step 1: Xanthine => Urate. Reaction R02103 (PflA506_4643, PflA506_4644, xdhA, xdhB, PflA506_4645), as in step 7 of module M00958.
Step 2: Urate => 5-Hydroxyisourate. Reaction R02106 or R09514. No gene is listed for this step.
Step 3: 5-Hydroxyisourate => 5-Hydroxy-2-oxo-4-ureido-2,5-dihydro-1H-imidazole-5-carboxylate. 5-Hydroxyisourate + H2O <=> 5-Hydroxy-2-oxo-4-ureido-2,5-dihydro-1H-imidazole-5-carboxylate (R06601, EC 3.5.2.17). Catalysed by 5-hydroxyisourate hydrolase: uraH_2 (PflA506_0203), uraH_1 (PflA506_3664).
Step 4: 5-Hydroxy-2-oxo-4-ureido-2,5-dihydro-1H-imidazole-5-carboxylate => (S)-Allantoin. 5-Hydroxy-2-oxo-4-ureido-2,5-dihydro-1H-imidazole-5-carboxylate <=> (S)-Allantoin + CO2 (R06604, EC 4.1.1.97). Catalysed by 2-oxo-4-hydroxy-4-carboxy-5-ureidoimidazoline decarboxylase: uraD (PflA506_3666).
Step 5: (S)-Allantoin <=> Allantoate. (S)-Allantoin + H2O <=> Allantoate (R02425, EC 3.5.2.5). Catalysed by allantoinase: PflA506_3665.
Step 6: Allantoate <=> Urea. Allantoate + H2O <=> (S)-Ureidoglycolate + Urea (R02422, EC 3.5.3.4). Catalysed by allantoicase: alc (PflA506_3667).

Further reactions
  D-Ribose 5-phosphate => 5-Phospho-alpha-D-ribose 1-diphosphate. ATP + D-Ribose 5-phosphate <=> AMP + 5-Phospho-alpha-D-ribose 1-diphosphate (R01049, EC 2.7.6.1). Catalysed by ribose-phosphate pyrophosphokinase: prs (PflA506_0720).
  1-(5'-Phosphoribosyl)-5-amino-4-imidazolecarboxamide <=> 5-Amino-4-imidazolecarboxyamide. 1-(5'-Phosphoribosyl)-5-amino-4-imidazolecarboxamide + Diphosphate <=> 5-Amino-4-imidazolecarboxyamide + 5-Phospho-alpha-D-ribose 1-diphosphate (R04378, EC 2.4.2.7). Catalysed by adenine phosphoribosyltransferase: apt (PflA506_3875).
  AMP => Adenine. AMP + H2O <=> Adenine + D-Ribose 5-phosphate (R00182, EC 3.2.2.4). Catalysed by AMP nucleosidase: amn (PflA506_4682); pyrimidine/purine-5'-nucleotide nucleosidase: PflA506_1672.
  Adenine => Hypoxanthine. Adenine + H2O <=> Hypoxanthine + Ammonia (R01244, EC 3.5.4.2). Catalysed by adenine deaminase: add (PflA506_0646).
  Hypoxanthine => IMP. IMP + Diphosphate <=> Hypoxanthine + 5-Phospho-alpha-D-ribose 1-diphosphate (R01132, EC 2.4.2.8). Catalysed by hypoxanthine phosphoribosyltransferase: PflA506_0887.
  dAMP <=> dADP. ATP + dAMP <=> ADP + dADP (R01547, EC 2.7.4.3). Catalysed by adenylate kinase: adk.
  dAMP <=> Deoxyadenosine. dAMP + H2O <=> Deoxyadenosine + Orthophosphate (R02088, EC 3.1.3.5). Catalysed by 5'-nucleotidase: PflA506_1756; 5'/3'-nucleotidase: surE.
  AMP <=> Adenine. AMP + Diphosphate <=> Adenine + 5-Phospho-alpha-D-ribose 1-diphosphate (R00190, EC 2.4.2.7). Catalysed by adenine phosphoribosyltransferase: apt.
  Adenosine <=> Adenine. Adenosine + Orthophosphate <=> Adenine + alpha-D-Ribose 1-phosphate (R01561, EC 2.4.2.1). Catalysed by purine-nucleoside/S-methyl-5'-thioadenosine phosphorylase / adenosine deaminase: PflA506_0768; purine/pyrimidine-nucleoside phosphorylase: PflA506_3703.
  Xanthine => Xanthosine 5'-phosphate. Xanthosine 5'-phosphate + Diphosphate <=> Xanthine + 5-Phospho-alpha-D-ribose 1-diphosphate (R02142, EC 2.4.2.22, 2.4.2.8). Catalysed by hypoxanthine phosphoribosyltransferase: PflA506_0887; xanthine phosphoribosyltransferase: xpt (PflA506_5246).
  Xanthosine 5'-phosphate => Xanthosine. Xanthosine 5'-phosphate + H2O <=> Xanthosine + Orthophosphate (R02719, EC 3.1.3.5). Catalysed by 5'-nucleotidase: PflA506_1756; 5'/3'-nucleotidase: surE.
  Xanthosine <=> Xanthine. Xanthosine + Orthophosphate <=> Xanthine + alpha-D-Ribose 1-phosphate (R02297, EC 2.4.2.1). Catalysed by purine/pyrimidine-nucleoside phosphorylase: PflA506_3703.
  (S)-Allantoin <=> (R)(-)-Allantoin (R03925, EC 5.1.99.3). Catalysed by allantoin racemase: PflA506_3946.
  (S)-Ureidoglycolate <=> Urea + Glyoxylate. (S)-Ureidoglycolate <=> Glyoxylate + Urea (R00776, EC 4.3.2.3). Catalysed by ureidoglycolate lyase: allA (PflA506_3668).
  Urea => HCO3- + Ammonia. Urea + 2 H2O <=> HCO3- + 2 Ammonia (R13420, EC 3.5.1.5). Catalysed by urease subunit alpha: ureC (PflA506_0563); urease subunit beta: ureB (PflA506_0565); urease subunit gamma: ureA (PflA506_0568).
  Carbamoyl phosphate => HCO3- + Ammonia. ATP + Ammonia + HCO3- <=> ADP + Carbamoyl phosphate + H2O (R00150, EC 2.7.2.2). Catalysed by carbamate kinase: arcC (PflA506_4193).
  P1,P4-Bis(5'-adenosyl)tetraphosphate => ADP. P1,P4-Bis(5'-adenosyl)tetraphosphate + H2O <=> 2 ADP (R00125, EC 3.6.1.41). Catalysed by bis(5'-nucleosyl)-tetraphosphatase (symmetrical): apaH (PflA506_4880).
  ATP => AMP. ATP + H2O <=> AMP + Diphosphate (R00087, EC 3.6.1.9). Catalysed by nucleoside triphosphate diphosphatase: mazG (PflA506_3813).
  ATP => 3',5'-Cyclic AMP. ATP <=> 3',5'-Cyclic AMP + Diphosphate (R00089, EC 4.6.1.1). Catalysed by adenylate cyclase, class 1: cyaA (PflA506_5226).
  3',5'-Cyclic AMP => AMP. 3',5'-Cyclic AMP + H2O <=> AMP (R00191, EC 3.1.4.53). Catalysed by 3',5'-cyclic-AMP phosphodiesterase: icc (PflA506_0483).
  Guanine => GMP. GMP + Diphosphate <=> Guanine + 5-Phospho-alpha-D-ribose 1-diphosphate (R01229, EC 2.4.2.22, 2.4.2.8). Catalysed by hypoxanthine phosphoribosyltransferase: PflA506_0887; xanthine phosphoribosyltransferase: xpt.
  dGTP => dGMP. dGTP + H2O <=> dGMP + Diphosphate (R01855, EC 3.6.1.-). Catalysed by XTP/dITP diphosphohydrolase: rdgB (PflA506_5067).
  dGMP <=> Deoxyguanosine. dGMP + H2O <=> Deoxyguanosine + Orthophosphate (R01968, EC 3.1.3.5). Catalysed by 5'-nucleotidase: PflA506_1756; 5'/3'-nucleotidase: surE.
  dGMP <=> dGDP. ATP + dGMP <=> ADP + dGDP (R02090, EC 2.7.4.8). Catalysed by guanylate kinase: gmk.
  N6-Succino-2-amino-2'-deoxyadenylate => dZMP. N6-Succino-2-amino-2'-deoxyadenylate <=> dZMP + Fumarate (R12851, EC 4.3.2.2). Catalysed by adenylosuccinate lyase: purB.
  dZMP => dZDP. dZMP + ATP <=> dZDP + ADP (R12852, EC 2.7.4.8). Catalysed by guanylate kinase: gmk.
  dZDP => dZTP. dZDP + ATP <=> dZTP + ADP (R12853, EC 2.7.4.6). Catalysed by nucleoside-diphosphate kinase: ndk.
  dGTP => Deoxyguanosine. dGTP + H2O <=> Deoxyguanosine + Triphosphate (R01856, EC 3.1.5.1). Catalysed by dGTPase: dgt (PflA506_1786).
  GTP => GMP. GTP + H2O <=> GMP + Diphosphate (R00426, EC 3.6.1.9). Catalysed by nucleoside triphosphate diphosphatase: mazG.
  GTP => Guanosine 3'-diphosphate 5'-triphosphate. ATP + GTP <=> AMP + Guanosine 3'-diphosphate 5'-triphosphate (R00429, EC 2.7.6.5). Catalysed by GTP pyrophosphokinase: relA (PflA506_3814); GTP diphosphokinase / guanosine-3',5'-bis(diphosphate) 3'-diphosphatase: spoT (PflA506_5277).
  Guanosine 3'-diphosphate 5'-triphosphate <=> Guanosine 3',5'-bis(diphosphate). Guanosine 3'-diphosphate 5'-triphosphate + H2O <=> Guanosine 3',5'-bis(diphosphate) + Orthophosphate (R03409, EC 3.6.1.11, 3.6.1.40). Catalysed by exopolyphosphatase / guanosine-5'-triphosphate,3'-diphosphate pyrophosphatase: ppx (PflA506_5200).
  Guanosine 3',5'-bis(diphosphate) <=> GDP. Guanosine 3',5'-bis(diphosphate) + H2O <=> GDP + Diphosphate (R00336, EC 3.1.7.2). Catalysed by GTP diphosphokinase / guanosine-3',5'-bis(diphosphate) 3'-diphosphatase: spoT.
  GTP => 3',5'-Cyclic GMP. GTP <=> 3',5'-Cyclic GMP + Diphosphate (R00434, EC 4.6.1.1). Catalysed by adenylate cyclase, class 1: cyaA.
  IDP <=> ITP. ATP + IDP <=> ADP + ITP (R00722, EC 2.7.4.6). Catalysed by nucleoside-diphosphate kinase: ndk.
  ITP => IMP. ITP + H2O <=> IMP + Diphosphate (R00720, EC 3.6.1.66). Catalysed by XTP/dITP diphosphohydrolase: rdgB; nucleoside triphosphate diphosphatase: mazG.
  ADP-ribose => D-Ribose 5-phosphate. ADP-ribose + H2O <=> AMP + D-Ribose 5-phosphate (R01054, EC 3.6.1.13, 3.6.1.-). Catalysed by ADP-ribose diphosphatase: nudF (PflA506_0481); ADP compounds hydrolase: nudE (PflA506_0280).
  alpha-D-Ribose 1-phosphate <=> D-Ribose 5-phosphate (R01057, EC 5.4.2.2). Catalysed by phosphoglucomutase: pgm (PflA506_2605); phosphomannomutase / phosphoglucomutase: algC (PflA506_5268).
  XTP => Xanthosine 5'-phosphate. XTP + H2O <=> Xanthosine 5'-phosphate + Diphosphate (R02720, EC 3.6.1.66). Catalysed by XTP/dITP diphosphohydrolase: rdgB.
  dIDP <=> dITP. ATP + dIDP <=> ADP + dITP (R03530, EC 2.7.4.6). Catalysed by nucleoside-diphosphate kinase: ndk.
  dITP => 2'-Deoxyinosine 5'-phosphate. dITP + H2O <=> 2'-Deoxyinosine 5'-phosphate + Diphosphate (R03531, EC 3.6.1.66). Catalysed by XTP/dITP diphosphohydrolase: rdgB.
  3'-AMP => Adenosine. 3'-AMP + H2O <=> Adenosine + Orthophosphate (R01562, EC 3.1.3.6). Catalysed by 5'/3'-nucleotidase: surE.
  Guanosine 3'-phosphate => Guanosine. Guanosine 3'-phosphate + H2O <=> Guanosine + Orthophosphate (R02148, EC 3.1.3.6). Catalysed by 5'/3'-nucleotidase: surE.
  Sulfate => Adenylyl sulfate. ATP + Sulfate <=> Diphosphate + Adenylyl sulfate (R00529, EC 2.7.7.4). Catalysed by bifunctional enzyme CysN/CysC: cysN (PflA506_0749); sulfate adenylyltransferase subunit 2: cysD (PflA506_0748).
  Adenylyl sulfate => 3'-Phosphoadenylyl sulfate. ATP + Adenylyl sulfate <=> ADP + 3'-Phosphoadenylyl sulfate (R00509, EC 2.7.1.25). Catalysed by bifunctional enzyme CysN/CysC: cysN.

Modules complete in this genome
  De novo purine biosynthesis, PRPP + glutamine => IMP (M00048)
  Adenine ribonucleotide biosynthesis, IMP => ADP,ATP (M00049)
  Guanine ribonucleotide biosynthesis, IMP => GDP,GTP (M00050)
  Deoxyribonucleotide biosynthesis, ADP/GDP/CDP/UDP => dATP/dGTP/dCTP/dUTP (M00053)
  PRPP biosynthesis, ribose-5P => PRPP (M00005)
  Guanine ribonucleotide degradation, GMP => Urate (M00959)
  Adenine ribonucleotide degradation, AMP => Urate (M00958)
